ecModel (SysBioChalmers/EnzymeConstrained_humanModels): Linoleate metabolism
Organism: Homo sapiens
40 reactions and 13 genes.

reaction | equation | compartment | EC | gene rule | PMID
arm_HMR_2441: (arm) | 13(S)-HPODE + H+ + NADPH -> pmet_HMR_2441 | cytosol | - | GPX7 or PRDX6 or GPX8 or GPX4 or GPX2 or GPX3 or GPX1 | -
HMR_2441No1: (No1) | 4.1459e-07 prot_Q96SL4 [extracellular] + pmet_HMR_2441 [cytosol] -> 13(S)-HODE [cytosol] + H2O [cytosol] + NADP+ [cytosol] | several | - | GPX7 | -
HMR_2441No2: (No2) | 1.3275e-08 prot_P30041 [extracellular] + pmet_HMR_2441 [cytosol] -> 13(S)-HODE [cytosol] + H2O [cytosol] + NADP+ [cytosol] | several | - | PRDX6 | -
HMR_2441No3: (No3) | 4.1459e-07 prot_Q8TED1 [extracellular] + pmet_HMR_2441 [cytosol] -> 13(S)-HODE [cytosol] + H2O [cytosol] + NADP+ [cytosol] | several | - | GPX8 | -
HMR_2441No4: (No4) | 3.0525e-06 prot_P36969 [extracellular] + pmet_HMR_2441 [cytosol] -> 13(S)-HODE [cytosol] + H2O [cytosol] + NADP+ [cytosol] | several | - | GPX4 | -
HMR_2441No5: (No5) | 4.1459e-07 prot_P18283 [extracellular] + pmet_HMR_2441 [cytosol] -> 13(S)-HODE [cytosol] + H2O [cytosol] + NADP+ [cytosol] | several | - | GPX2 | -
HMR_2441No6: (No6) | 4.1459e-07 prot_P22352 [extracellular] + pmet_HMR_2441 [cytosol] -> 13(S)-HODE [cytosol] + H2O [cytosol] + NADP+ [cytosol] | several | - | GPX3 | -
HMR_2441No7: (No7) | 4.1459e-07 prot_P07203 [extracellular] + pmet_HMR_2441 [cytosol] -> 13(S)-HODE [cytosol] + H2O [cytosol] + NADP+ [cytosol] | several | - | GPX1 | -
arm_HMR_2455: (arm) | H+ + linoleate + NADPH + O2 -> pmet_HMR_2455 | cytosol | - | CYP2E1 or CYP1B1 or CYP1A1 or CYP2U1 or CYP2S1 | -
HMR_2455No1: (No1) | 1.177e-05 prot_P05181 [extracellular] + pmet_HMR_2455 [cytosol] -> 9(10)-EpOME [cytosol] + H2O [cytosol] + NADP+ [cytosol] | several | - | CYP2E1 | -
HMR_2459No1: (No1) | 9(10)-EpOME [cytosol] + H2O [cytosol] + 0.00020745 prot_P07099 [extracellular] -> 9,10-hydroxyoctadec-12(Z)-enoate [cytosol] | several | - | EPHX1 | -
HMR_2459_REVNo1: (reversible) (No1) | 9,10-hydroxyoctadec-12(Z)-enoate [cytosol] + 0.00020745 prot_P07099 [extracellular] -> 9(10)-EpOME [cytosol] + H2O [cytosol] | several | - | EPHX1 | -
HMR_2455No2: (No2) | 2.1786e-05 prot_Q16678 [extracellular] + pmet_HMR_2455 [cytosol] -> 9(10)-EpOME [cytosol] + H2O [cytosol] + NADP+ [cytosol] | several | - | CYP1B1 | -
HMR_2455No3: (No3) | 2.1786e-05 prot_P04798 [extracellular] + pmet_HMR_2455 [cytosol] -> 9(10)-EpOME [cytosol] + H2O [cytosol] + NADP+ [cytosol] | several | - | CYP1A1 | -
HMR_2455No4: (No4) | pmet_HMR_2455 [cytosol] + 2.1786e-05 prot_Q7Z449 [extracellular] -> 9(10)-EpOME [cytosol] + H2O [cytosol] + NADP+ [cytosol] | several | - | CYP2U1 | -
HMR_2455No5: (No5) | pmet_HMR_2455 [cytosol] + 2.1786e-05 prot_Q96SQ9 [extracellular] -> 9(10)-EpOME [cytosol] + H2O [cytosol] + NADP+ [cytosol] | several | - | CYP2S1 | -
arm_HMR_2456: (arm) | H+ + linoleate + NADPH + O2 -> pmet_HMR_2456 | endoplasmic reticulum | - | CYP2E1 or CYP1B1 or CYP1A1 or CYP2U1 or CYP2S1 | -
HMR_2456No1: (No1) | 1.177e-05 prot_P05181 [extracellular] + pmet_HMR_2456 [endoplasmic reticulum] -> 9(10)-EpOME [endoplasmic reticulum] + H2O [endoplasmic reticulum] + NADP+ [endoplasmic reticulum] | several | - | CYP2E1 | -
HMR_2460No1: (No1) | 9(10)-EpOME [endoplasmic reticulum] + H2O [endoplasmic reticulum] + 0.00020745 prot_P07099 [extracellular] -> 9,10-hydroxyoctadec-12(Z)-enoate [endoplasmic reticulum] | several | - | EPHX1 | -
HMR_2460_REVNo1: (reversible) (No1) | 9,10-hydroxyoctadec-12(Z)-enoate [endoplasmic reticulum] + 0.00020745 prot_P07099 [extracellular] -> 9(10)-EpOME [endoplasmic reticulum] + H2O [endoplasmic reticulum] | several | - | EPHX1 | -
HMR_2456No2: (No2) | 2.1786e-05 prot_Q16678 [extracellular] + pmet_HMR_2456 [endoplasmic reticulum] -> 9(10)-EpOME [endoplasmic reticulum] + H2O [endoplasmic reticulum] + NADP+ [endoplasmic reticulum] | several | - | CYP1B1 | -
HMR_2456No3: (No3) | 2.1786e-05 prot_P04798 [extracellular] + pmet_HMR_2456 [endoplasmic reticulum] -> 9(10)-EpOME [endoplasmic reticulum] + H2O [endoplasmic reticulum] + NADP+ [endoplasmic reticulum] | several | - | CYP1A1 | -
HMR_2456No4: (No4) | 2.1786e-05 prot_Q7Z449 [extracellular] + pmet_HMR_2456 [endoplasmic reticulum] -> 9(10)-EpOME [endoplasmic reticulum] + H2O [endoplasmic reticulum] + NADP+ [endoplasmic reticulum] | several | - | CYP2U1 | -
HMR_2456No5: (No5) | 2.1786e-05 prot_Q96SQ9 [extracellular] + pmet_HMR_2456 [endoplasmic reticulum] -> 9(10)-EpOME [endoplasmic reticulum] + H2O [endoplasmic reticulum] + NADP+ [endoplasmic reticulum] | several | - | CYP2S1 | -
arm_HMR_2457: (arm) | H+ + linoleate + NADPH + O2 -> pmet_HMR_2457 | cytosol | - | CYP2E1 or CYP1B1 or CYP1A1 or CYP2U1 or CYP2S1 | -
HMR_2457No1: (No1) | 1.177e-05 prot_P05181 [extracellular] + pmet_HMR_2457 [cytosol] -> 12(13)-EpOME [cytosol] + H2O [cytosol] + NADP+ [cytosol] | several | - | CYP2E1 | -
HMR_2465No1: (No1) | 12(13)-EpOME [cytosol] + H2O [cytosol] + 0.00020745 prot_P07099 [extracellular] -> 12,13-hydroxyoctadec-9(z)-enoate [cytosol] | several | - | EPHX1 | -
HMR_2465_REVNo1: (reversible) (No1) | 12,13-hydroxyoctadec-9(z)-enoate [cytosol] + 0.00020745 prot_P07099 [extracellular] -> 12(13)-EpOME [cytosol] + H2O [cytosol] | several | - | EPHX1 | -
HMR_2457No2: (No2) | 2.1786e-05 prot_Q16678 [extracellular] + pmet_HMR_2457 [cytosol] -> 12(13)-EpOME [cytosol] + H2O [cytosol] + NADP+ [cytosol] | several | - | CYP1B1 | -
HMR_2457No3: (No3) | 2.1786e-05 prot_P04798 [extracellular] + pmet_HMR_2457 [cytosol] -> 12(13)-EpOME [cytosol] + H2O [cytosol] + NADP+ [cytosol] | several | - | CYP1A1 | -
HMR_2457No4: (No4) | 2.1786e-05 prot_Q7Z449 [extracellular] + pmet_HMR_2457 [cytosol] -> 12(13)-EpOME [cytosol] + H2O [cytosol] + NADP+ [cytosol] | several | - | CYP2U1 | -
HMR_2457No5: (No5) | 2.1786e-05 prot_Q96SQ9 [extracellular] + pmet_HMR_2457 [cytosol] -> 12(13)-EpOME [cytosol] + H2O [cytosol] + NADP+ [cytosol] | several | - | CYP2S1 | -
arm_HMR_2458: (arm) | H+ + linoleate + NADPH + O2 -> pmet_HMR_2458 | endoplasmic reticulum | - | CYP2E1 or CYP1B1 or CYP1A1 or CYP2U1 or CYP2S1 | -
HMR_2458No1: (No1) | 1.177e-05 prot_P05181 [extracellular] + pmet_HMR_2458 [endoplasmic reticulum] -> 12(13)-EpOME [endoplasmic reticulum] + H2O [endoplasmic reticulum] + NADP+ [endoplasmic reticulum] | several | - | CYP2E1 | -
HMR_2466No1: (No1) | 12(13)-EpOME [endoplasmic reticulum] + H2O [endoplasmic reticulum] + 0.00020745 prot_P07099 [extracellular] -> 12,13-hydroxyoctadec-9(z)-enoate [endoplasmic reticulum] | several | - | EPHX1 | -
HMR_2466_REVNo1: (reversible) (No1) | 12,13-hydroxyoctadec-9(z)-enoate [endoplasmic reticulum] + 0.00020745 prot_P07099 [extracellular] -> 12(13)-EpOME [endoplasmic reticulum] + H2O [endoplasmic reticulum] | several | - | EPHX1 | -
HMR_2458No2: (No2) | 2.1786e-05 prot_Q16678 [extracellular] + pmet_HMR_2458 [endoplasmic reticulum] -> 12(13)-EpOME [endoplasmic reticulum] + H2O [endoplasmic reticulum] + NADP+ [endoplasmic reticulum] | several | - | CYP1B1 | -
HMR_2458No3: (No3) | 2.1786e-05 prot_P04798 [extracellular] + pmet_HMR_2458 [endoplasmic reticulum] -> 12(13)-EpOME [endoplasmic reticulum] + H2O [endoplasmic reticulum] + NADP+ [endoplasmic reticulum] | several | - | CYP1A1 | -
HMR_2458No4: (No4) | 2.1786e-05 prot_Q7Z449 [extracellular] + pmet_HMR_2458 [endoplasmic reticulum] -> 12(13)-EpOME [endoplasmic reticulum] + H2O [endoplasmic reticulum] + NADP+ [endoplasmic reticulum] | several | - | CYP2U1 | -
HMR_2458No5: (No5) | 2.1786e-05 prot_Q96SQ9 [extracellular] + pmet_HMR_2458 [endoplasmic reticulum] -> 12(13)-EpOME [endoplasmic reticulum] + H2O [endoplasmic reticulum] + NADP+ [endoplasmic reticulum] | several | - | CYP2S1 | -